One subsystem of EMBL GEMs Dehalobacterium formicoaceticum DMC, a genome-scale metabolic model of Dehalobacterium formicoaceticum DMC: 8 reactions and 6 genes.
The model file names no subsystems; reactions are grouped by the subsystem or pathway that their identifiers have in BiGG, VMH, KEGG or MetaCyc, so a group may be only a fragment of its pathway.

1. Phosphogluconate dehydrogenase, EC 1.1.1.44
   6-Phospho-D-gluconate + NADP+ → CO2 + NADPH + D-Ribulose 5-phosphate  (cytosol)

2. Ribulose 5-phosphate 3-epimerase, EC 5.1.3.1
   D-Ribulose 5-phosphate ⇌ D-Xylulose 5-phosphate  (cytosol)
   Genes: WP_089610145.1

3. Transketolase, EC 2.2.1.1
   Alpha-D-Ribose 5-phosphate + D-Xylulose 5-phosphate ⇌ Glyceraldehyde 3-phosphate + Sedoheptulose 7-phosphate  (cytosol)
   Genes: WP_089609338.1 and WP_089609339.1

4. Transaldolase, EC 2.2.1.2
   Glyceraldehyde 3-phosphate + Sedoheptulose 7-phosphate ⇌ D-Erythrose 4-phosphate + D-Fructose 6-phosphate  (cytosol)
   Genes: WP_089609274.1

5. Transketolase, EC 2.2.1.1
   D-Erythrose 4-phosphate + D-Xylulose 5-phosphate ⇌ D-Fructose 6-phosphate + Glyceraldehyde 3-phosphate  (cytosol)
   Genes: WP_089609338.1 and WP_089609339.1

6. Phosphofructokinase (s7p), EC 2.7.1.11
   ATP + Sedoheptulose 7-phosphate → ADP + H+ + Sedoheptulose 1,7-bisphosphate  (cytosol)
   Genes: WP_089612075.1

7. Sedoheptulose-bisphosphatase, EC 3.1.3.37
   H2O + Sedoheptulose 1,7-bisphosphate → Phosphate + Sedoheptulose 7-phosphate  (cytosol)

8. Ribose-5-phosphate isomerase, EC 5.3.1.6
   Alpha-D-Ribose 5-phosphate ⇌ D-Ribulose 5-phosphate  (cytosol)
   Genes: WP_089609284.1

Genes: WP_089612075.1, WP_089610145.1, WP_089609284.1, WP_089609274.1, WP_089609338.1, WP_089609339.1

Subsystem: Pentose phosphate pathway